Caprolactam degradation in Acinetobacter baumannii (strain 1656-2)
Subsystem of Path2Models BMID000000141895, a genome-scale metabolic model of Acinetobacter baumannii (strain 1656-2). It holds 4 reactions and 11 genes.
The model assigns no subsystems; reactions are grouped by the KEGG pathway of their KEGG reaction, so a group may be only a fragment of its pathway. Arrows are two-way because the pipeline did not curate directions.

reaction | equation | compartment | EC | gene rule | PMID
(S)-3-hydroxyacyl-CoA:NAD+ oxidoreductase | H(+) + NADH(2-) + 3-oxoadipyl-CoA(5-) ⇌ 3-hydroxyadipyl-CoA + NAD(+) | intracellular | 1.1.1.157, 1.1.1.35 | ABK1_1791 or ABK1_1840 or ABK1_0349 or ABK1_3154 | -
(3S)-3-hydroxyacyl-CoA hydro-lyase | H2O + 2,3-didehydroadipoyl-CoA ⇌ 3-hydroxyadipyl-CoA | intracellular | 4.2.1.17 | ABK1_0139 or ABK1_1789 or ABK1_0349 or ABK1_3154 | -
R06943 | FAD + cis-3,4-dehydroadipyl-CoA ⇌ FADH2 + 2,3-didehydroadipoyl-CoA | intracellular | 1.3.99.- | ABK1_1830 or ABK1_1843 | -
6-oxohexanoate:NADP oxidoreductase | H2O + NADP(+) + 6-oxohexanoate ⇌ 2 H(+) + adipate(2-) + NADPH | intracellular | 1.2.1.4, 1.2.1.63 | ABK1_1780 or ABK1_2348 or ABK1_2416 | -

Genes: ABK1_0139, ABK1_1789, ABK1_0349, ABK1_3154, ABK1_1791, ABK1_1840, ABK1_1830, ABK1_1843, ABK1_1780, ABK1_2348, ABK1_2416